Aliivibrio_salmonicida_A_NWS_MAG_00012__testmultiplegenomes.RAST.fbamodel (TheMEMOLab/SalmonMicrobialGenomeAtlas_SMGA): Exchange and demand reactions
Organism: Aliivibrio salmonicida
112 reactions.

Boundary reactions, extracellular_0, both ways: H+; Fumarate; Ornithine; Succinate; 4-Hydroxybenzoate; Pb; PPi; Putrescine; Salicin; L-Proline; Na+; Cd2+; Cbl; L-Lysine; Cadaverine; GLUM; D-Fructose; L-Glutamate; Ca2+; Cu2+; Glycerol-3-phosphate; D-Mannitol; Cys-Gly; L-Arginine; Ni2+; Maltose; K+; Nicotinamide ribonucleotide; Glycerol; Phosphate; Zn2+; Palmitate; L-Histidine; Deoxycytidine; Sucrose; Dulcose; Spermidine; L-Serine; Carnitine; Acetate; L-Aspartate; N-Acetyl-D-glucosamine; L-Alanine; Gly-Cys; Ursin; Phenylpropanoate; Amylotriose; Sorbitol; Heme; D-Alanine; Cytosine; Mg; D-Mannose; Fe2+; Formate; Sulfate; fe3; BET; Myristic acid; Co2+; Hg2+; D-Glucose; TRHL; Maltohexaose; L-Tyrosine; L-Ascorbate; O2; Vitamin B12; Choline; Uracil; ocdca; Methanol; L-Malate; CELB; tungstate; Ciliatine; Chitobiose; Calomide; Ala-Ala; Oxalate; Enterobactin; Fe-enterochlin; CO2; Methane; H2; H2O; L-Threonine; PAN; L-Isoleucine; Niacin; L-Methionine; Glycine; L-Tryptophan; S-Adenosyl-L-methionine; L-Cysteine; L-Valine; L-Glutamine; L-Leucine; L-Phenylalanine; Thiamin; Riboflavin; Pyridoxal; Folate; L-Asparagine; BIOT; Mn2+; CoA; meso-2,6-Diaminopimelate; Cl-.
Boundary reactions, cytosol_0, both ways: 4-5-dihydroxy-2-3-pentanedione; S-Adenosyl-4-methylthio-2-oxobutanoate; Biomass.